Cardiolipin Biosynthesis CL(i-16:0/i-16:0/i-24:0/25:0) (PW467925)

Organism: Homo sapiens
Category: Metabolic

Reactions among these elements:
1. Dihydroxyacetone phosphate + NADH => Glycerol 3-phosphate + NAD; catalyst: Glycerol-3-phosphate dehydrogenase [NAD(+)], cytoplasmic (GPD1)

Proteins:
Glycerol-3-phosphate dehydrogenase [NAD(+)], cytoplasmic (GPD1, P21695); 1-Acyl-sn-glycerol-3-phosphate acyltransferase epsilon (AGPAT5, Q9NUQ2); Phosphatidate cytidylyltransferase 2 (CDS2, O95674); CDP-diacylglycerol--glycerol-3-phosphate 3-phosphatidyltransferase, mitochondrial (PGS1, Q32NB8); Phosphatidylglycerophosphatase and protein-tyrosine phosphatase 1 (PTPMT1, Q8WUK0); Cardiolipin synthase (CRLS1, Q9UJA2); Glycerol-3-phosphate acyltransferase

Genes in the diagram:
GPAM

Metabolites:
CDP-DG(i-16:0/i-16:0); Coenzyme A; Cytidine monophosphate; Cytidine triphosphate; Dihydroxyacetone phosphate; Glycerol 3-phosphate; Hydrogen Ion; Isohexadecanoyl-CoA; NAD; NADH; PG(16:0/16:0); Phosphate; Pyrophosphate; Water

Summary:
Cardiolipin (CL) is an important component of the inner mitochondrial membrane where it constitutes about 20% of the total lipid composition. It is essential for the optimal function of numerous enzymes that are involved in mitochondrial energy metabolism (Wikipedia). Cardiolipin biosynthesis occurs mainly in the mitochondria, but there also exists an alternative synthesis route for CDP-diacylglycerol that takes place in the endoplasmic reticulum. This second route may supplement this pathway. All membrane-localized enzymes are coloured dark green in the image. First, dihydroxyacetone phosphate (or glycerone phosphate) from glycolysis is used by the cytosolic enzyme glycerol-3-phosphate dehydrogenase [NAD(+)] to synthesize sn-glycerol 3-phosphate. Second, the mitochondrial outer membrane enzyme glycerol-3-phosphate acyltransferase esterifies an acyl-group to the sn-1 position of sn-glycerol 3-phosphate to form 1-acyl-sn-glycerol 3-phosphate (lysophosphatidic acid or LPA). Third, the enzyme 1-acyl-sn-glycerol-3-phosphate acyltransferase converts LPA into phosphatidic acid (PA or 1,2-diacyl-sn-glycerol 3-phosphate) by esterifying an acyl-group to the sn-2 position of the glycerol backbone. PA is then transferred to the inner mitochondrial membrane to continue cardiolipin synthesis. Fourth, magnesium-dependent phosphatidate cytidylyltransferase catalyzes the conversion of PA into CDP-diacylglycerol. Fifth, CDP-diacylglycerol--glycerol-3-phosphate 3-phosphatidyltransferase synthesizes phosphatidylglycerophosphate (PGP). Sixth, phosphatidylglycerophosphatase and protein-tyrosine phosphatase dephosphorylates PGP to form phosphatidylglycerol (PG). Last, cardiolipin synthase catalyzes the synthesis of cardiolipin by transferring a phosphatidyl group from a second CDP-diacylglycerol to PG. It requires a divalent metal cation cofactor.

References:
PMID 16678169, PMID 21173190, PMID 22409430, PMID 18238778, PMID 16460752